Selenocompound metabolism in Neisseria gonorrhoeae
Subsystem of 485.9947 (emmamglass/PATHGENN), a genome-scale metabolic model of Neisseria gonorrhoeae. It holds 6 reactions and 19 genes.
The model file names no subsystems; reactions are grouped by the subsystem or pathway that their identifiers have in BiGG, VMH, KEGG or MetaCyc, so a group may be only a fragment of its pathway.
The model names genes by KEGG entries, such as est:DN752_10705. These are probably homologs, not this organism's own genes.

1. ATP:selenate adenylyltransferase (rxn23129_c), EC 2.7.7.4
   Selenate + ATP <=> Adenylylselenate + PPi  (cytosol)
   Genes: est:DN752_10705 or pmob:HG718_01310 or rpa:RPA0753 or maqu:Maq22A_c18930 or mee:DA075_27050 or sen:SACE_1473 or taz:TREAZ_1731 or ngk:NGK_1004 or brk:CWS35_01960 or sno:Snov_3279

2. Hydrogen selenide:NADP+ oxidoreductase (rxn32752_c), EC 1.8.1.-, 1.8.1.9
   Selenite + 3 NADPH + 4 H+ <=> 3 H2O + 3 NADP + Selenide  (cytosol)
   Genes: myv:G155_13275 or sali:L593_11230 or ngo:NGO0580 or git:C6V83_10585 or ipo:Ilyop_2474

3. Selenide,Water Dikinase (rxn27531_c), EC 2.7.9.3
   H2O + ATP + Selenide <=> Selenophosphate + Phosphate + AMP + H+  (cytosol)
   Genes: bmed:GYM46_14115

4. methaneselenol:NADP+ oxidoreductase (rxn16213_c), EC 1.8.1.9
   Methylselenic acid + 2 NADPH + 3 H+ <=> Methaneselenol + 2 H2O + 2 NADP  (cytosol)
   Genes: myv:G155_13275 or sali:L593_11230 or ngo:NGO0580 or git:C6V83_10585 or ipo:Ilyop_2474

5. Selenocystathionine L-homocysteine-lyase (deaminating) (rxn03379_c), EC 4.4.1.8
   Selenocystathionine + H2O <=> NH3 + Pyruvate + Selenohomocysteine  (cytosol)
   Genes: ngk:NGK_0546

6. 5-methyltetrahydropteroyltri-L-glutamate:L-selenohomocysteine Se-methyltransferase (rxn16206_c), EC 2.1.1.13, 2.1.1.14
   5-Methyltetrahydropteroyltri-L-glutamate + Selenohomocysteine <=> Tetrahydropteroyltri-L-glutamate + Selenomethionine  (cytosol)
   Genes: daa:AKL17_2636 or ngo:NGO0928